mupirocin biosynthesis in an organism or community that the file does not name
Subsystem of ER (cumbof/muODE), a genome-scale metabolic model of an organism or community that the file does not name. It holds 3 reactions and 3 genes.

- Malonyl-CoA + ACP → CoA + Malonyl-acyl-carrierprotein- in the cytosol. Malonyl-CoA:[acyl-carrier-protein] S-malonyltransferase (EC 2.3.1.39), encoded by CP001107_1_2787 or CP001107_1_2788.
- H+ + Malonyl-acyl-carrierprotein- → CO2 + Acetyl-ACP in the cytosol. malonyl-[acyl-carrier-protein] carboxy-lyase (EC 2.3.1.-, 2.3.1.41, 4.1.1.-), no gene assigned.
- Acetyl-CoA + dTDP-4-amino-4,6-dideoxy-D-galactose → H+ + CoA + dTDP-4-acetamido-4,6-dideoxy-D-galactose in the cytosol. dTDP-4-amino-4,6-dideoxy-D-glucose acetyltransferase (EC 4.6.1.12), encoded by CP001107_1_1256 or CP001107_1_2788.

Genes: CP001107_1_2787, CP001107_1_2788, CP001107_1_1256